# Microbial metabolism in diverse environments - Magnetospira sp. QH-2 (part 2 of 2)
KEGG pathway magq01120
Organism: Magnetospira sp. QH-2 (Prokaryotes > Bacteria > Alphaproteobacteria > Magnetospira)
Projected from a reference pathway through KEGG orthologs, so not all of it need apply to this organism.

Further reactions:
* Succinate semialdehyde <=> Succinate. Succinate semialdehyde + NADP+ + H2O <=> Succinate + NADPH + H+ (R00714, EC 1.2.1.16, 1.2.1.79). Catalysed by succinate-semialdehyde dehydrogenase / glutarate-semialdehyde dehydrogenase: gabD.
* (S)-3-Hydroxybutanoyl-CoA <=> Acetoacetyl-CoA. (S)-3-Hydroxybutanoyl-CoA + NADP+ <=> Acetoacetyl-CoA + NADPH + H+ (R01976, EC 1.1.1.157). Catalysed by 3-hydroxybutyryl-CoA dehydrogenase: hbd.
* Oxaloacetate <=> Phosphoenolpyruvate. GTP + Oxaloacetate <=> GDP + Phosphoenolpyruvate + CO2 (R00431, EC 4.1.1.32). Catalysed by phosphoenolpyruvate carboxykinase (GTP): pckG (MGMAQ_3176).
* Oxaloacetate <=> Phosphoenolpyruvate. ITP + Oxaloacetate <=> IDP + Phosphoenolpyruvate + CO2 (R00726, EC 4.1.1.32). Catalysed by phosphoenolpyruvate carboxykinase (GTP): pckG.
* L-Glutamate <=> L-Glutamine. 2 L-Glutamate + 2 Oxidized ferredoxin <=> L-Glutamine + 2-Oxoglutarate + 2 Reduced ferredoxin + 2 H+ (R00021, EC 1.4.7.1). Catalysed by glutamate synthase (ferredoxin): gltB (MGMAQ_0097).
* L-Glutamate <=> L-Glutamine. 2 L-Glutamate + NADP+ <=> L-Glutamine + 2-Oxoglutarate + NADPH + H+ (R00114, EC 1.4.1.13). Catalysed by glutamate synthase (NADPH) small chain: gltD.
* L-Glutamate <=> 2-Oxoglutarate. L-Glutamate + NAD+ + H2O <=> 2-Oxoglutarate + Ammonia + NADH + H+ (R00243, EC 1.4.1.2). Catalysed by glutamate dehydrogenase: gdh (MGMAQ_0103).
* 2-Oxoglutarate <=> Succinyl-CoA. 2-Oxoglutarate + CoA + NAD+ <=> Succinyl-CoA + CO2 + NADH + H+ (R08549, EC 1.2.1.105). Catalysed by 2-oxoglutarate dehydrogenase E1 component: sucA (MGMAQ_3624); dihydrolipoyl dehydrogenase: lpd; 2-oxoglutarate dehydrogenase E2 component (dihydrolipoamide succinyltransferase): sucB (MGMAQ_3625).
* 4-Aminobutanoate <=> Succinate semialdehyde. 4-Aminobutanoate + Pyruvate <=> Succinate semialdehyde + L-Alanine (R10178, EC 2.6.1.96). Catalysed by 4-aminobutyrate---pyruvate transaminase: MGMAQ_1311.
* L-Glutamate <=> L-Glutamyl-tRNA(Glu). tRNA(Glu) + L-Glutamate + ATP <=> L-Glutamyl-tRNA(Glu) + Diphosphate + AMP (R05578, EC 6.1.1.17). Catalysed by glutamyl-tRNA synthetase: gltX (MGMAQ_2077).
* L-Glutamyl-tRNA(Glu) <=> (S)-4-Amino-5-oxopentanoate. L-Glutamyl-tRNA(Glu) + NADPH + H+ <=> (S)-4-Amino-5-oxopentanoate + tRNA(Glu) + NADP+ (R04109, EC 1.2.1.70). Catalysed by glutamyl-tRNA reductase: hemA (MGMAQ_1268).
* 5-Aminolevulinate <=> Porphobilinogen. 2 5-Aminolevulinate <=> Porphobilinogen + 2 H2O (R00036, EC 4.2.1.24). Catalysed by porphobilinogen synthase: hemB (MGMAQ_1858).
* Porphobilinogen <=> Hydroxymethylbilane. 4 Porphobilinogen + H2O <=> Hydroxymethylbilane + 4 Ammonia (R00084, EC 2.5.1.61). Catalysed by hydroxymethylbilane synthase: hemC (MGMAQ_3555).
* Hydroxymethylbilane <=> Uroporphyrinogen III. Hydroxymethylbilane <=> Uroporphyrinogen III + H2O (R03165, EC 4.2.1.75). Catalysed by uroporphyrinogen-III synthase: MGMAQ_3554.
* Uroporphyrinogen III <=> Precorrin 2. 2 S-Adenosyl-L-methionine + Uroporphyrinogen III <=> 2 S-Adenosyl-L-homocysteine + Precorrin 2 (R03194, EC 2.1.1.107). Catalysed by uroporphyrin-III C-methyltransferase: cobA (MGMAQ_2123).
* 3-Phospho-D-glycerate <=> 3-Phosphonooxypyruvate. 3-Phospho-D-glycerate + NAD+ <=> 3-Phosphonooxypyruvate + NADH + H+ (R01513, EC 1.1.1.95). Catalysed by D-3-phosphoglycerate dehydrogenase / 2-oxoglutarate reductase: MGMAQ_0588, serA (MGMAQ_1368), serA (MGMAQ_1418).
* D-Fructose 6-phosphate <=> D-Fructose 1,6-bisphosphate. Diphosphate + D-Fructose 6-phosphate <=> Orthophosphate + D-Fructose 1,6-bisphosphate (R00764, EC 2.7.1.90). Catalysed by ATP-dependent phosphofructokinase / diphosphate-dependent phosphofructokinase: pfkA.
* D-Ribose 5-phosphate <=> 5-Phospho-alpha-D-ribose 1-diphosphate. ATP + D-Ribose 5-phosphate <=> AMP + 5-Phospho-alpha-D-ribose 1-diphosphate (R01049, EC 2.7.6.1). Catalysed by ribose-phosphate pyrophosphokinase: prs (MGMAQ_0292).
* Glutaconyl-1-CoA <=> Crotonoyl-CoA. Glutaconyl-1-CoA <=> Crotonoyl-CoA + CO2 (R03028, EC 1.3.8.6, 7.2.4.5). Catalysed by carboxybiotin decarboxylase: MGMAQ_2139; glutaconyl-CoA/methylmalonyl-CoA decarboxylase subunit gamma: MGMAQ_2138.
* D-Lysine <=> 6-Amino-2-oxohexanoate. D-Lysine + 2-Oxo acid <=> 6-Amino-2-oxohexanoate + D-Amino acid (R02851, EC 2.6.1.21). Catalysed by D-alanine transaminase: dat (MGMAQ_1903).
* L-Serine <=> O-Acetyl-L-serine. L-Serine + Acetyl-CoA <=> O-Acetyl-L-serine + CoA (R00586, EC 2.3.1.30). Catalysed by serine O-acetyltransferase: cysE (MGMAQ_2622).
* Hydrogen sulfide + O-Acetyl-L-serine <=> Acetate + L-Cysteine. O-Acetyl-L-serine + Hydrogen sulfide <=> L-Cysteine + Acetate (R00897, EC 2.5.1.47). Catalysed by cysteine synthase: cysB (MGMAQ_1591), cysK (MGMAQ_3931).
* L-Serine <=> 5,10-Methylenetetrahydromethanopterin. L-Serine + 5,6,7,8-Tetrahydromethanopterin <=> 5,10-Methylenetetrahydromethanopterin + Glycine + H2O (R09099, EC 2.1.2.1). Catalysed by glycine hydroxymethyltransferase: glyA.
* 2-Phospho-D-glycerate <=> 3-Phospho-D-glycerate (R01518, EC 5.4.2.12). Catalysed by 2,3-bisphosphoglycerate-independent phosphoglycerate mutase: gpmI (MGMAQ_3015).
* alpha-D-Glucose 6-phosphate <=> beta-D-Fructose 6-phosphate (R02740, EC 5.3.1.9). Catalysed by glucose-6-phosphate isomerase: pgi.
* 3-Fumarylpyruvate <=> Fumarate + Pyruvate. 3-Fumarylpyruvate + H2O <=> Fumarate + Pyruvate (R01085, EC 3.7.1.20). Catalysed by fumarylpyruvate hydrolase: MGMAQ_3108.
* 4-Hydroxybenzoate <=> Phenol. 4-Hydroxybenzoate <=> Phenol + CO2 (R01238, EC 4.1.1.61). Catalysed by flavin prenyltransferase: ubiX (MGMAQ_1617).
* 3,4-Dihydroxybenzoate <=> 4-Carboxy-2-hydroxymuconate semialdehyde. 3,4-Dihydroxybenzoate + Oxygen <=> 4-Carboxy-2-hydroxymuconate semialdehyde (R01632, EC 1.13.11.8). Catalysed by protocatechuate 4,5-dioxygenase, alpha chain: ligA (MGMAQ_2662), ligA (MGMAQ_2669); protocatechuate 4,5-dioxygenase, beta chain: ligB (MGMAQ_2661), ligB (MGMAQ_2670).
* Formate <=> CO2. Formate + NAD+ <=> H+ + CO2 + NADH (R00519, EC 1.17.1.9). Catalysed by formate dehydrogenase major subunit: MGMAQ_0493; formate dehydrogenase iron-sulfur subunit: MGMAQ_0494; formate dehydrogenase subunit gamma: MGMAQ_0495.
* 2,3-Dihydroxytoluene <=> 2-Hydroxy-6-keto-2,4-heptadienoate. 2,3-Dihydroxytoluene + Oxygen <=> 2-Hydroxy-6-keto-2,4-heptadienoate (R04089, EC 1.13.11.2). Catalysed by catechol 2,3-dioxygenase: MGMAQ_0646.
* Formaldehyde <=> S-(Hydroxymethyl)glutathione. Glutathione + Formaldehyde <=> S-(Hydroxymethyl)glutathione (R06982, EC 4.4.1.22). Catalysed by S-(hydroxymethyl)glutathione synthase: gfa (MGMAQ_0499).
* S-(Hydroxymethyl)glutathione <=> S-Formylglutathione. S-(Hydroxymethyl)glutathione + NAD+ <=> S-Formylglutathione + NADH + H+ (R06983, EC 1.1.1.284). Catalysed by S-(hydroxymethyl)glutathione dehydrogenase / alcohol dehydrogenase: frmA (MGMAQ_0501).
* S-Formylglutathione <=> Formate. S-Formylglutathione + H2O <=> Formate + Glutathione (R00527, EC 3.1.2.12). Catalysed by S-formylglutathione hydrolase: frmC (MGMAQ_0502).
* 4-Cresol <=> 4-Hydroxybenzaldehyde. 4-Cresol + 4 Oxidized azurin + H2O <=> 4-Hydroxybenzaldehyde + 4 Reduced azurin + 4 H+ (R02675, EC 1.17.9.1). Catalysed by 4-cresol dehydrogenase (hydroxylating) flavoprotein subunit: MGMAQ_0999.
* D-Gluconic acid <=> 6-Phospho-D-gluconate. ATP + D-Gluconic acid <=> ADP + 6-Phospho-D-gluconate (R01737, EC 2.7.1.12). Catalysed by gluconokinase: idnK (MGMAQ_2619).
* L-Aspartate 4-semialdehyde <=> (2S,4S)-4-Hydroxy-2,3,4,5-tetrahydrodipicolinate. L-Aspartate 4-semialdehyde + Pyruvate <=> (2S,4S)-4-Hydroxy-2,3,4,5-tetrahydrodipicolinate + H2O (R10147, EC 4.3.3.7). Catalysed by 4-hydroxy-tetrahydrodipicolinate synthase: dapA (MGMAQ_0146), dapA (MGMAQ_1563), MGMAQ_3766.
* 2-Hydroxy-5-carboxymethylmuconate semialdehyde <=> 5-Carboxymethyl-2-hydroxymuconate. 2-Hydroxy-5-carboxymethylmuconate semialdehyde + NADP+ + H2O <=> 5-Carboxymethyl-2-hydroxymuconate + NADPH + H+ (R04419, EC 1.1.1.312). Catalysed by 2-hydroxy-4-carboxymuconate semialdehyde hemiacetal dehydrogenase: ligC.
* 3-Hydroxypimeloyl-CoA <=> 3-Oxopimeloyl-CoA. 3-Hydroxypimeloyl-CoA + NAD+ <=> 3-Oxopimeloyl-CoA + NADH + H+ (R05305, EC 1.1.1.35). Catalysed by 3-hydroxyacyl-CoA dehydrogenase: MGMAQ_1327.
* 3-Oxopimeloyl-CoA <=> Glutaryl-CoA. 3-Oxopimeloyl-CoA + CoA <=> Glutaryl-CoA + Acetyl-CoA (R05586, EC 2.3.1.16). Catalysed by acetyl-CoA acyltransferase: fadA.
* Xanthine <=> Urate. Xanthine + NAD+ + H2O <=> Urate + NADH + H+ (R02103, EC 1.17.1.4). Catalysed by xanthine dehydrogenase FAD-binding subunit: MGMAQ_3288.
* Urea <=> HCO3- + Ammonia. Urea + 2 H2O <=> HCO3- + 2 Ammonia (R13420, EC 3.5.1.5). Catalysed by urease subunit alpha: ureC (MGMAQ_0763); urease subunit beta: ureB (MGMAQ_0762); urease subunit gamma: ureA (MGMAQ_0761).
* Ammonia <=> L-Glutamine. ATP + L-Glutamate + Ammonia <=> ADP + Orthophosphate + L-Glutamine (R00253, EC 6.3.1.2). Catalysed by glutamine synthetase: glnA (MGMAQ_1827).
* 3'-Phosphoadenylyl sulfate <=> Adenylyl sulfate. 3'-Phosphoadenylyl sulfate + H2O <=> Adenylyl sulfate + Orthophosphate (R00508, EC 3.1.3.7). Catalysed by 3'(2'), 5'-bisphosphate nucleotidase: cysQ (MGMAQ_2104).
* Sulfite <=> Sulfate. Sulfite + Quinone + H2O <=> Sulfate + Hydroquinone (R11487, EC 1.8.5.6). Catalysed by sulfite dehydrogenase (quinone) subunit SoeA: MGMAQ_1846; sulfite dehydrogenase (quinone) subunit SoeB: MGMAQ_1845; sulfite dehydrogenase (quinone) subunit SoeC: MGMAQ_1844.
* O-Succinyl-L-homoserine + Hydrogen sulfide <=> L-Homocysteine + Succinate (R01288, EC 2.5.1.-). Catalysed by O-succinylhomoserine sulfhydrylase: metZ (MGMAQ_2866).
* Hydrogen sulfide <=> Polysulfide. n Hydrogen sulfide + n Quinone <=> Polysulfide + n Hydroquinone (R10152, EC 1.8.5.4). Catalysed by sulfide:quinone oxidoreductase: MGMAQ_3170, MGMAQ_3346.
* Methanethiol <=> Hydrogen sulfide. Methanethiol + Oxygen + H2O <=> Hydrogen sulfide + Formaldehyde + Hydrogen peroxide (R01851, EC 1.8.3.4). Catalysed by methanethiol oxidase: MGMAQ_0496.
* Methanethiol <=> Dimethyl sulfide. S-Adenosyl-L-methionine + Methanethiol <=> S-Adenosyl-L-homocysteine + Dimethyl sulfide (R11546, EC 2.1.1.334). Catalysed by methanethiol S-methyltransferase: MGMAQ_0034.
* Thiosulfate <=> Sulfite. Thiosulfate + Cyanide ion <=> Sulfite + Thiocyanate (R01931, EC 2.8.1.1). Catalysed by thiosulfate/3-mercaptopyruvate sulfurtransferase: cysA (MGMAQ_0553), sseA (MGMAQ_1590), MGMAQ_2822, MGMAQ_3249.
* Parapyruvate <=> Pyruvate. Parapyruvate <=> 2 Pyruvate (R00008, EC 4.1.3.17). Catalysed by 4-hydroxy-4-methyl-2-oxoglutarate aldolase: ligK (MGMAQ_2665).
* D-Glucose 1-phosphate <=> UDP-glucose. UTP + D-Glucose 1-phosphate <=> Diphosphate + UDP-glucose (R00289, EC 2.7.7.9). Catalysed by UTP--glucose-1-phosphate uridylyltransferase: galU (MGMAQ_1537).
* UDP-glucose <=> UDP-glucuronate. UDP-glucose + H2O + 2 NAD+ <=> UDP-glucuronate + 2 NADH + 2 H+ (R00286, EC 1.1.1.22). Catalysed by UDPglucose 6-dehydrogenase: rkpK (MGMAQ_1538), MGMAQ_2297.
* Trithionate <=> HSO3-. Trithionate + HO- + NAD+ + 2 H2O <=> 3 HSO3- + NADH + H+ (R00295, EC 1.8.1.22). Catalysed by dissimilatory sulfite reductase alpha subunit: dsrA; dissimilatory sulfite reductase beta subunit: dsrB; dissimilatory sulfite reductase flavoprotein subunit: dsrL.
* 4-Carboxy-4-hydroxy-2-oxoadipate <=> Pyruvate + Oxaloacetate. 4-Carboxy-4-hydroxy-2-oxoadipate <=> Oxaloacetate + Pyruvate (R00350, EC 4.1.3.17). Catalysed by 4-hydroxy-4-methyl-2-oxoglutarate aldolase: ligK.
* O-Phospho-L-serine <=> L-Serine. O-Phospho-L-serine + H2O <=> L-Serine + Orthophosphate (R00582, EC 3.1.3.3). Catalysed by phosphoserine / homoserine phosphotransferase: MGMAQ_1657.
* Ethanol <=> Acetaldehyde. Ethanol + NAD+ <=> Acetaldehyde + NADH + H+ (R00754, EC 1.1.1.1). Catalysed by S-(hydroxymethyl)glutathione dehydrogenase / alcohol dehydrogenase: frmA.
* D-Fructose 1-phosphate <=> Glycerone phosphate. D-Fructose 1-phosphate <=> Glycerone phosphate + D-Glyceraldehyde (R02568, EC 4.1.2.13). Catalysed by fructose-bisphosphate aldolase, class II: cbbA.
* D-Glucose 1-phosphate <=> alpha-D-Glucose. D-Glucose 1-phosphate + H2O <=> alpha-D-Glucose + Orthophosphate (R00947, EC 3.1.3.10). Catalysed by glucose-1-phosphatase: MGMAQ_1257.
* alpha-D-Glucose <=> beta-D-Glucose (R01602, EC 5.1.3.3). Catalysed by aldose 1-epimerase: MGMAQ_3281.
* beta-D-Glucose <=> beta-D-Glucose 6-phosphate. ATP + beta-D-Glucose <=> ADP + beta-D-Glucose 6-phosphate (R01600, EC 2.7.1.2). Catalysed by glucokinase: glk (MGMAQ_3776).
* alpha-D-Glucose <=> alpha-D-Glucose 6-phosphate. ATP + alpha-D-Glucose <=> ADP + alpha-D-Glucose 6-phosphate (R01786, EC 2.7.1.2). Catalysed by glucokinase: glk.
* D-Glucose 1-phosphate <=> alpha-D-Glucose 6-phosphate (R00959, EC 5.4.2.2). Catalysed by phosphoglucomutase: pgm (MGMAQ_1539).
* Butanal <=> Butanoyl-CoA. Butanal + CoA + NAD+ <=> Butanoyl-CoA + NADH + H+ (R01172, EC 1.2.1.10). Catalysed by acetaldehyde dehydrogenase: MGMAQ_0650.
* Benzoyl phosphate <=> Benzoate. Benzoyl phosphate + H2O <=> Benzoate + Orthophosphate (R01421, EC 3.6.1.7). Catalysed by acylphosphatase: acyP (MGMAQ_2717).
* Pyridoxamine <=> Pyridoxal. Pyridoxamine + H2O + Oxygen <=> Pyridoxal + Ammonia + Hydrogen peroxide (R01710, EC 1.4.3.5). Catalysed by pyridoxamine 5'-phosphate oxidase: pdxH (MGMAQ_2100).
* Pyridoxine <=> Pyridoxal. Pyridoxine + Oxygen <=> Pyridoxal + Hydrogen peroxide (R01711, EC 1.4.3.5). Catalysed by pyridoxamine 5'-phosphate oxidase: pdxH.
* L-Homoserine <=> O-Phospho-L-homoserine. ATP + L-Homoserine <=> ADP + O-Phospho-L-homoserine (R01771, EC 2.7.1.39). Catalysed by phosphoserine / homoserine phosphotransferase: MGMAQ_1657; homoserine kinase type II: thrB (MGMAQ_3060).
* O-Phospho-L-homoserine <=> L-Threonine. O-Phospho-L-homoserine + H2O <=> L-Threonine + Orthophosphate (R01466, EC 4.2.3.1). Catalysed by threonine synthase: thrC (MGMAQ_2803).
* L-Homoserine <=> L-Aspartate 4-semialdehyde. L-Homoserine + NAD+ <=> L-Aspartate 4-semialdehyde + NADH + H+ (R01773, EC 1.1.1.3). Catalysed by homoserine dehydrogenase: hom (MGMAQ_1761).
* L-Homoserine <=> L-Aspartate 4-semialdehyde. L-Homoserine + NADP+ <=> L-Aspartate 4-semialdehyde + NADPH + H+ (R01775, EC 1.1.1.3). Catalysed by homoserine dehydrogenase: hom.
* L-Homoserine <=> O-Succinyl-L-homoserine. Succinyl-CoA + L-Homoserine <=> CoA + O-Succinyl-L-homoserine (R01777, EC 2.3.1.46). Catalysed by homoserine O-acetyltransferase/O-succinyltransferase: metX (MGMAQ_2977).
* N-Succinyl-LL-2,6-diaminoheptanedioate <=> LL-2,6-Diaminoheptanedioate. N-Succinyl-LL-2,6-diaminoheptanedioate + H2O <=> Succinate + LL-2,6-Diaminoheptanedioate (R02734, EC 3.5.1.18). Catalysed by succinyl-diaminopimelate desuccinylase: dapE (MGMAQ_0223).
* LL-2,6-Diaminoheptanedioate <=> meso-2,6-Diaminoheptanedioate (R02735, EC 5.1.1.7). Catalysed by diaminopimelate epimerase: dapF (MGMAQ_0596).
* meso-2,6-Diaminoheptanedioate <=> L-Lysine. meso-2,6-Diaminoheptanedioate <=> L-Lysine + CO2 (R00451, EC 4.1.1.20). Catalysed by diaminopimelate decarboxylase: lysA (MGMAQ_0959), lysA (MGMAQ_2894).
* L-Fuculose 1-phosphate <=> (S)-Lactaldehyde + Glycerone phosphate. L-Fuculose 1-phosphate <=> Glycerone phosphate + (S)-Lactaldehyde (R02262, EC 4.1.2.17). Catalysed by L-fuculose-phosphate aldolase: fucA (MGMAQ_3464).
* D-Allose 6-phosphate <=> D-Allulose 6-phosphate (R09030, EC 5.3.1.6). Catalysed by ribose 5-phosphate isomerase B: rpiB.
* 7-Methyl-3-oxo-6-octenoyl-CoA <=> 5-Methylhex-4-enoyl-CoA + Acetyl-CoA. 7-Methyl-3-oxo-6-octenoyl-CoA + CoA <=> 5-Methylhex-4-enoyl-CoA + Acetyl-CoA (R08091, EC 2.3.1.16). Catalysed by acetyl-CoA acyltransferase: fadA.
* (2E)-5-Methylhexa-2,4-dienoyl-CoA <=> 3-Hydroxy-5-methylhex-4-enoyl-CoA. (2E)-5-Methylhexa-2,4-dienoyl-CoA + H2O <=> 3-Hydroxy-5-methylhex-4-enoyl-CoA (R08093, EC 4.2.1.17). Catalysed by enoyl-CoA hydratase: MGMAQ_3940.
* 5-Methyl-3-oxo-4-hexenoyl-CoA <=> 3-Methylcrotonyl-CoA. 5-Methyl-3-oxo-4-hexenoyl-CoA + CoA <=> 3-Methylcrotonyl-CoA + Acetyl-CoA (R08095, EC 2.3.1.16). Catalysed by acetyl-CoA acyltransferase: fadA.
* O-Phospho-L-serine <=> 3-Phosphonooxypyruvate. O-Phospho-L-serine + 2-Oxoglutarate <=> 3-Phosphonooxypyruvate + L-Glutamate (R04173, EC 2.6.1.52). Catalysed by phosphoserine aminotransferase: serC (MGMAQ_1367).
* 2,3,4,5-Tetrahydrodipicolinate <=> (2S,4S)-4-Hydroxy-2,3,4,5-tetrahydrodipicolinate. 2,3,4,5-Tetrahydrodipicolinate + NAD+ + H2O <=> (2S,4S)-4-Hydroxy-2,3,4,5-tetrahydrodipicolinate + NADH + H+ (R04198, EC 1.17.1.8). Catalysed by 4-hydroxy-tetrahydrodipicolinate reductase: dapB (MGMAQ_0147), dapB (MGMAQ_3877).
* 2,3,4,5-Tetrahydrodipicolinate <=> (2S,4S)-4-Hydroxy-2,3,4,5-tetrahydrodipicolinate. 2,3,4,5-Tetrahydrodipicolinate + NADP+ + H2O <=> (2S,4S)-4-Hydroxy-2,3,4,5-tetrahydrodipicolinate + NADPH + H+ (R04199, EC 1.17.1.8). Catalysed by 4-hydroxy-tetrahydrodipicolinate reductase: dapB.
* Protoanemonin <=> cis-Acetylacrylate. Protoanemonin + H2O <=> cis-Acetylacrylate (R05510, EC 3.1.1.45). Catalysed by carboxymethylenebutenolidase: clcD (MGMAQ_0280), MGMAQ_1807, MGMAQ_1869.
* 2-Hydroxy-2-hydropyrone-4,6-dicarboxylate <=> 2-Pyrone-4,6-dicarboxylate. 2-Hydroxy-2-hydropyrone-4,6-dicarboxylate + NAD+ <=> 2-Pyrone-4,6-dicarboxylate + NADH + H+ (R04278, EC 1.1.1.312). Catalysed by 2-hydroxy-4-carboxymuconate semialdehyde hemiacetal dehydrogenase: ligC.
* 2-Pyrone-4,6-dicarboxylate <=> (1E)-4-Oxobut-1-ene-1,2,4-tricarboxylate. 2-Pyrone-4,6-dicarboxylate + H2O <=> (1E)-4-Oxobut-1-ene-1,2,4-tricarboxylate (R04277, EC 3.1.1.57). Catalysed by 2-pyrone-4,6-dicarboxylate lactonase: ligI (MGMAQ_2663).
* 2-Hydroxy-2-hydropyrone-4,6-dicarboxylate <=> 2-Pyrone-4,6-dicarboxylate. 2-Hydroxy-2-hydropyrone-4,6-dicarboxylate + NADP+ <=> 2-Pyrone-4,6-dicarboxylate + NADPH + H+ (R04279, EC 1.1.1.312). Catalysed by 2-hydroxy-4-carboxymuconate semialdehyde hemiacetal dehydrogenase: ligC.
* 2,3,4,5-Tetrahydrodipicolinate <=> N-Succinyl-2-L-amino-6-oxoheptanedioate. Succinyl-CoA + 2,3,4,5-Tetrahydrodipicolinate + H2O <=> CoA + N-Succinyl-2-L-amino-6-oxoheptanedioate (R04365, EC 2.3.1.117). Catalysed by 2,3,4,5-tetrahydropyridine-2,6-dicarboxylate N-succinyltransferase: dapD (MGMAQ_0224).
* N-Succinyl-LL-2,6-diaminoheptanedioate <=> N-Succinyl-2-L-amino-6-oxoheptanedioate. N-Succinyl-LL-2,6-diaminoheptanedioate + 2-Oxoglutarate <=> N-Succinyl-2-L-amino-6-oxoheptanedioate + L-Glutamate (R04475, EC 2.6.1.17). Catalysed by acetylornithine/N-succinyldiaminopimelate aminotransferase: argD (MGMAQ_3519).
* (1E,3E)-4-Hydroxybuta-1,3-diene-1,2,4-tricarboxylate <=> (1E)-4-Oxobut-1-ene-1,2,4-tricarboxylate. (1E)-4-Oxobut-1-ene-1,2,4-tricarboxylate <=> (1E,3E)-4-Hydroxybuta-1,3-diene-1,2,4-tricarboxylate (R07839, EC 5.3.2.8). Catalysed by 4-oxalomesaconate tautomerase: MGMAQ_2664.
* cis-4-Carboxymethylenebut-2-en-4-olide <=> 2-Maleylacetate. cis-4-Carboxymethylenebut-2-en-4-olide + H2O <=> 2-Maleylacetate (R03893, EC 3.1.1.45). Catalysed by carboxymethylenebutenolidase: clcD, MGMAQ_1807, MGMAQ_1869.
* 3-Sulfocatechol <=> 2-Hydroxymuconate. 3-Sulfocatechol + Oxygen + H2O <=> 2-Hydroxymuconate + Sulfite (R07795, EC 1.13.11.2). Catalysed by catechol 2,3-dioxygenase: MGMAQ_0646.
* Chloroacetic acid <=> Glycolate. Chloroacetic acid + H2O <=> Glycolate + Hydrochloric acid (R05287, EC 3.8.1.2). Catalysed by 2-haloacid dehalogenase: MGMAQ_2797.
* trans-3-Chloro-2-propene-1-ol <=> trans-3-Chloroallyl aldehyde. trans-3-Chloro-2-propene-1-ol + NAD+ <=> trans-3-Chloroallyl aldehyde + NADH + H+ (R05233, EC 1.1.1.1). Catalysed by S-(hydroxymethyl)glutathione dehydrogenase / alcohol dehydrogenase: frmA.
* cis-3-Chloro-2-propene-1-ol <=> cis-3-Chloroallyl aldehyde. cis-3-Chloro-2-propene-1-ol + NAD+ <=> cis-3-Chloroallyl aldehyde + NADH + H+ (R05234, EC 1.1.1.1). Catalysed by S-(hydroxymethyl)glutathione dehydrogenase / alcohol dehydrogenase: frmA.
* 3-Vinylcatechol <=> 2-Hydroxy-6-oxoocta-2,4,7-trienoate. 3-Vinylcatechol + Oxygen <=> 2-Hydroxy-6-oxoocta-2,4,7-trienoate (R05404, EC 1.13.11.2). Catalysed by catechol 2,3-dioxygenase: MGMAQ_0646.
* Benzoylacetyl-CoA <=> Benzoyl-CoA. Benzoylacetyl-CoA + CoA <=> Benzoyl-CoA + Acetyl-CoA (R05506, EC 2.3.1.16). Catalysed by acetyl-CoA acyltransferase: fadA.
* Phenylpropanoate <=> cis-3-(Carboxy-ethyl)-3,5-cyclo-hexadiene-1,2-diol. Phenylpropanoate + Oxygen + NADH + H+ <=> cis-3-(Carboxy-ethyl)-3,5-cyclo-hexadiene-1,2-diol + NAD+ (R06782, EC 1.14.12.19). Catalysed by 3-phenylpropionate/trans-cinnamate dioxygenase ferredoxin reductase component: MGMAQ_2659.
* 4-Chlorocatechol <=> 5-Chloro-2-hydroxymuconic semialdehyde. 4-Chlorocatechol + Oxygen <=> 5-Chloro-2-hydroxymuconic semialdehyde (R05406, EC 1.13.11.2). Catalysed by catechol 2,3-dioxygenase: MGMAQ_0646.
* cis-2-Chloro-4-carboxymethylenebut-2-en-1,4-olide <=> 2-Chloromaleylacetate. cis-2-Chloro-4-carboxymethylenebut-2-en-1,4-olide + H2O <=> 2-Chloromaleylacetate (R05511, EC 3.1.1.45). Catalysed by carboxymethylenebutenolidase: clcD, MGMAQ_1807, MGMAQ_1869.
* trans-4-Carboxymethylenebut-2-en-4-olide <=> 2-Maleylacetate. trans-4-Carboxymethylenebut-2-en-4-olide + H2O <=> 2-Maleylacetate (R06838, EC 3.1.1.45). Catalysed by carboxymethylenebutenolidase: clcD, MGMAQ_1807, MGMAQ_1869.
* Urea-1-carboxylate <=> CO2. Urea-1-carboxylate + H2O <=> 2 CO2 + 2 Ammonia (R00005, EC 3.5.1.54). Catalysed by allophanate hydrolase: MGMAQ_0576.
* Biuret <=> Urea-1-carboxylate. Biuret + H2O <=> Urea-1-carboxylate + Ammonia (R05563, EC 3.5.1.84). Catalysed by biuret amidohydrolase: MGMAQ_2602, MGMAQ_2604.
* 2,5-Dichloro-carboxymethylenebut-2-en-4-olide <=> 2,5-Dichloro-4-oxohex-2-enedioate. 2,5-Dichloro-carboxymethylenebut-2-en-4-olide + H2O <=> 2,5-Dichloro-4-oxohex-2-enedioate (R06835, EC 3.1.1.45). Catalysed by carboxymethylenebutenolidase: clcD, MGMAQ_1807, MGMAQ_1869.
* 1-Hydroxymethylnaphthalene <=> 1-Naphthaldehyde. 1-Hydroxymethylnaphthalene + NAD+ <=> 1-Naphthaldehyde + NADH + H+ (R06917, EC 1.1.1.1). Catalysed by S-(hydroxymethyl)glutathione dehydrogenase / alcohol dehydrogenase: frmA.
* (2-Naphthyl)methanol <=> 2-Naphthaldehyde. (2-Naphthyl)methanol + NAD+ <=> 2-Naphthaldehyde + NADH + H+ (R06927, EC 1.1.1.1). Catalysed by S-(hydroxymethyl)glutathione dehydrogenase / alcohol dehydrogenase: frmA.
* 2,4-Diamino-6-nitrotoluene <=> 2,4-Diamino-6-hydroxylaminotoluene (R08034, EC 1.12.99.6, 1.2.7.1). Catalysed by pyruvate ferredoxin oxidoreductase alpha subunit: porA; pyruvate ferredoxin oxidoreductase beta subunit: porB; pyruvate ferredoxin oxidoreductase gamma subunit: porC; hydrogenase large subunit: hydL (MGMAQ_0263); hydrogenase small subunit: hupS (MGMAQ_0260); uptake hydrogenase large subunit: MGMAQ_0615.
* 2,4-Diamino-6-hydroxylaminotoluene <=> 2,4,6-Triaminotoluene (R08035, EC 1.8.1.22). Catalysed by dissimilatory sulfite reductase alpha subunit: dsrA; dissimilatory sulfite reductase beta subunit: dsrB; dissimilatory sulfite reductase flavoprotein subunit: dsrL.
* 5-Fluoromuconolactone <=> 2-Maleylacetate. 5-Fluoromuconolactone + H2O <=> 2-Maleylacetate + Hydrofluoric acid (R08120, EC 3.1.1.45). Catalysed by carboxymethylenebutenolidase: clcD, MGMAQ_1807, MGMAQ_1869.
* 4-Fluoromuconolactone <=> 2-Maleylacetate. 4-Fluoromuconolactone + H2O <=> 2-Maleylacetate + Hydrofluoric acid (R08121, EC 3.1.1.45). Catalysed by carboxymethylenebutenolidase: clcD, MGMAQ_1807, MGMAQ_1869.
* 2,3,5-Trichlorodienelactone <=> 2,3,5-Trichloromaleylacetate. 2,3,5-Trichlorodienelactone + H2O <=> 2,3,5-Trichloromaleylacetate (R09136, EC 3.1.1.45). Catalysed by carboxymethylenebutenolidase: clcD, MGMAQ_1807, MGMAQ_1869.
* 3-Chloro-2-methyldienelactone <=> 3-Chloro-2-methylmaleylacetate. 3-Chloro-2-methyldienelactone + H2O <=> 3-Chloro-2-methylmaleylacetate (R09220, EC 3.1.1.45). Catalysed by carboxymethylenebutenolidase: clcD, MGMAQ_1807, MGMAQ_1869.
* 2-Chloro-5-methyl-cis-dienelactone <=> 2-Chloro-5-methylmaleylacetate. 2-Chloro-5-methyl-cis-dienelactone + H2O <=> 2-Chloro-5-methylmaleylacetate (R09222, EC 3.1.1.45). Catalysed by carboxymethylenebutenolidase: clcD, MGMAQ_1807, MGMAQ_1869.
* 3-O-Methylgallate <=> 2-Pyrone-4,6-dicarboxylate. 3-O-Methylgallate + Oxygen <=> 2-Pyrone-4,6-dicarboxylate + Methanol (R04280, EC 1.13.11.8). Catalysed by protocatechuate 4,5-dioxygenase, alpha chain: ligA; protocatechuate 4,5-dioxygenase, beta chain: ligB.
* Gallate <=> (1E)-4-Oxobut-1-ene-1,2,4-tricarboxylate. Gallate + Oxygen <=> (1E)-4-Oxobut-1-ene-1,2,4-tricarboxylate (R09565, EC 1.13.11.8). Catalysed by protocatechuate 4,5-dioxygenase, alpha chain: ligA; protocatechuate 4,5-dioxygenase, beta chain: ligB.
* 3-O-Methylgallate <=> 4-Carboxy-2-hydroxy-6-methoxy-6-oxohexa-2,4-dienoate. 3-O-Methylgallate + Oxygen <=> 4-Carboxy-2-hydroxy-6-methoxy-6-oxohexa-2,4-dienoate (R09272, EC 1.13.11.8). Catalysed by protocatechuate 4,5-dioxygenase, alpha chain: ligA; protocatechuate 4,5-dioxygenase, beta chain: ligB.
* 2,4-Dimethylphenol <=> 4-Hydroxy-3-methylbenzaldehyde. 2,4-Dimethylphenol + 4 Oxidized azurin + H2O <=> 4-Hydroxy-3-methylbenzaldehyde + 4 Reduced azurin + 4 H+ (R11194, EC 1.17.9.1). Catalysed by 4-cresol dehydrogenase (hydroxylating) flavoprotein subunit: MGMAQ_0999.
* 3,24-Dioxocholest-4-en-26-oyl-CoA <=> 3-Oxochol-4-en-24-oyl-CoA. 3,24-Dioxocholest-4-en-26-oyl-CoA + CoA <=> 3-Oxochol-4-en-24-oyl-CoA + Propanoyl-CoA (R13467, EC 2.3.1.16). Catalysed by acetyl-CoA acyltransferase: fadA.
* 3,22-Dioxochol-4-en-24-oyl-CoA <=> 3-Oxopregnene-20-carboxyl-CoA. 3,22-Dioxochol-4-en-24-oyl-CoA + CoA <=> 3-Oxopregnene-20-carboxyl-CoA + Acetyl-CoA (R13471, EC 2.3.1.16). Catalysed by acetyl-CoA acyltransferase: fadA.
* 3-[(3aS,4S,5R,7aS)-5-Hydroxy-7a-methyl-1-oxooctahydro-1H-inden-4-yl]-3-oxopropanoyl-CoA <=> (3aS,4S,5R,7aS)-5-Hydroxy-7a-methyl-1-oxooctahydro-1H-indene-4-carboxyl-CoA + Acetyl-CoA. 3-[(3aS,4S,5R,7aS)-5-Hydroxy-7a-methyl-1-oxooctahydro-1H-inden-4-yl]-3-oxopropanoyl-CoA + CoA <=> (3aS,4S,5R,7aS)-5-Hydroxy-7a-methyl-1-oxooctahydro-1H-indene-4-carboxyl-CoA + Acetyl-CoA (R13479, EC 2.3.1.16). Catalysed by acetyl-CoA acyltransferase: fadA.
* 9-Carboxy-6-methyl-3,7-dioxononanoyl-CoA <=> 7-Carboxy-4-methyl-5-oxoheptanoyl-CoA. 9-Carboxy-6-methyl-3,7-dioxononanoyl-CoA + CoA <=> 7-Carboxy-4-methyl-5-oxoheptanoyl-CoA + Acetyl-CoA (R13483, EC 2.3.1.16). Catalysed by acetyl-CoA acyltransferase: fadA.
* Triuret <=> 1-Carboxybiuret. Triuret + H2O <=> 1-Carboxybiuret + Ammonia (R13636, EC 3.5.2.-). Catalysed by triuret hydrolase: MGMAQ_2604.

Other genes on the map:
* MGMAQ_3157: putative cytochrome c-type protein TorC [K03532]
* MGMAQ_3252: putative membrane-bound tetraheme cytochrome TorC [K03532]
* fdxB (MGMAQ_2629): 2Fe-2S ferredoxin,involved in assembly of other Fe-S clusters [K04755]
* fdxB (MGMAQ_2658): 2Fe-2S ferredoxin [K04755]
* fdxB (MGMAQ_3127): 2Fe-2S ferredoxin [K04755]

Modules complete in this genome:
* Pentose phosphate pathway, oxidative phase, glucose-6P => ribulose-5P (M00006)
* Sulfur oxidation, SOX system, thiosulfate => sulfate (M00595)
* Catechol meta-cleavage, catechol => acetyl-CoA / 4-methylcatechol => propanoyl-CoA (M00569)
* Dissimilatory sulfate reduction, sulfate => H2S (M00596)
* CAM (Crassulacean acid metabolism), dark (M00168)
* Reductive pentose phosphate cycle (Calvin cycle) (M00165)
* CAM (Crassulacean acid metabolism), light (M00169)
* Sulfide oxidation, sulfide => sulfur (M00985)
